Transport, extracellular in an organism or community that the file does not name
Subsystem of SRR9205910.asm1 (Gibbons-Lab/2021_microbiome_course_data), a genome-scale metabolic model of an organism or community that the file does not name. It holds 34 reactions and 20 genes.
The model file names no subsystems; reactions are grouped by the subsystem or pathway that their identifiers have in BiGG, VMH, KEGG or MetaCyc, so a group may be only a fragment of its pathway.

1. Acetaldehyde reversible transport (ACALDt)
   Acetaldehyde [extracellular space] ⇌ Acetaldehyde [cytosol]
   Genes: none (spontaneous)

2. Transport of N-Acetyl-L-Glutamate, Diffusion (ACGLUtd)
   N-Acetyl-L-glutamate [cytosol] ⇌ N-Acetyl-L-glutamate [extracellular space]

3. N-acetyl-D-mannosamine transport via PTS (ACMANApts)
   N-Acetyl-D-mannosamine [extracellular space] + Phosphoenolpyruvate [cytosol] → N-Acetyl-D-mannosamine 6-phosphate [cytosol] + Pyruvate [cytosol]
   Genes: k141_39_62

4. 2 oxoglutarate reversible transport via symport (AKGt2r)
   2-Oxoglutarate [extracellular space] + H+ [extracellular space] → 2-Oxoglutarate [cytosol] + H+ [cytosol]
   Genes: k141_48_203

5. L alanine reversible transport via proton symport (ALAt2r)
   L-Alanine [extracellular space] + H+ [extracellular space] → L-Alanine [cytosol] + H+ [cytosol]
   Genes: k141_46_233

6. Alanine-Sodium symporter (ALAt4)
   L-Alanine [extracellular space] + Sodium [extracellular space] → L-Alanine [cytosol] + Sodium [cytosol]
   Genes: k141_46_233 or k141_46_314

7. L-asparagine transport in via sodium symport (ASNt4)
   L-Asparagine [extracellular space] + Sodium [extracellular space] → L-Asparagine [cytosol] + Sodium [cytosol]
   Genes: k141_46_314

8. Benzoate transport (diffusion) (BZt)
   Benzoate [extracellular space] ⇌ Benzoate [cytosol]
   Genes: none (spontaneous)

9. CAATPS
   ATP [cytosol] + 2 Calcium [cytosol] + H2O [cytosol] → ADP [cytosol] + 2 Calcium [extracellular space] + H+ [extracellular space] + Phosphate [cytosol]
   Genes: k141_1_181

10. CO2 transporter via diffusion (CO2t)
   CO2 [extracellular space] ⇌ CO2 [cytosol]
   Genes: k141_48_77 (can also be spontaneous)

11. Iron  II  transport (FE2t)
   Fe2+ [extracellular space] → Fe2+ [cytosol]
   Genes: k141_12_86 or k141_35_22 or k141_35_434 or k141_39_44

12. Formate transport via diffusion (FORt)
   Formate [cytosol] → Formate [extracellular space]
   Genes: k141_38_169

13. Glycoaldehydye reversible transport (GCALDt)
   Glycolaldehyde [extracellular space] ⇌ Glycolaldehyde [cytosol]

14. Glyceraldehyde facilitated diffusion (GLYALDt)
   D-Glyceraldehyde [extracellular space] ⇌ D-Glyceraldehyde [cytosol]
   Genes: k141_48_77

15. Glycerol transport via channel (GLYCt)
   Glycerol [cytosol] ⇌ Glycerol [extracellular space]
   Genes: k141_48_77

16. Glycine reversible transport via proton symport (GLYt2r)
   Glycine [extracellular space] + H+ [extracellular space] → Glycine [cytosol] + H+ [cytosol]
   Genes: k141_46_233

17. Glycine transport via sodium symport (GLYt4)
   Glycine [extracellular space] + Sodium [extracellular space] → Glycine [cytosol] + Sodium [cytosol]
   Genes: k141_46_233 or k141_46_314

18. Guanine transport (GUAt)
   Guanine [extracellular space] ⇌ Guanine [cytosol]
   Genes: k141_48_33

19. H2O transport via diffusion (H2Ot)
   H2O [extracellular space] ⇌ H2O [cytosol]
   Genes: k141_48_77 (can also be spontaneous)

20. Lactose transport via proton symport (LCTSt)
   H+ [extracellular space] + Lactose [extracellular space] → H+ [cytosol] + Lactose [cytosol]

21. D mannose transport in via proton symport (MANt2)
   H+ [extracellular space] + D-Mannose [extracellular space] → H+ [cytosol] + D-Mannose [cytosol]
   Genes: k141_41_19 or k141_46_205

22. Melibiose transport in via symport (MELIBt2)
   H+ [extracellular space] + Melibiose [extracellular space] → H+ [cytosol] + Melibiose [cytosol]

23. Nicotinic acid transport (NACt)
   Nicotinate [extracellular space] ⇌ Nicotinate [cytosol]

24. Sodium proton antiporter  HNA is 11 (NAt3_1)
   H+ [extracellular space] + Sodium [cytosol] → H+ [cytosol] + Sodium [extracellular space]
   Genes: k141_1_110 or k141_1_147 or k141_46_464 or k141_63_65

25. Nicotinamide acid uptake (NCAMUP)
   Nicotinamide [extracellular space] ⇌ Nicotinamide [cytosol]

26. Ammonia reversible transport (NH4t)
   Ammonium [extracellular space] ⇌ Ammonium [cytosol]
   Genes: k141_48_77

27. Octadecenoate  n C181  transport in via uniport (OCDCEAt)
   Octadecenoate (n-C18:1) [extracellular space] ⇌ Octadecenoate (n-C18:1) [cytosol]

28. Heme transport (PHEMEt)
   Protoheme [extracellular space] ⇌ Protoheme [cytosol]

29. Phosphate reversible transport via symport (PIt2r)
   H+ [extracellular space] + Phosphate [extracellular space] → H+ [cytosol] + Phosphate [cytosol]
   Genes: k141_46_238

30. Spermidine transport in via proton antiport (SPMDt3i)
   H+ [extracellular space] + Spermidine [cytosol] → H+ [cytosol] + Spermidine [extracellular space]
   Genes: k141_35_292

31. Thymine reversible transport via facilated diffusion (THYMt)
   Thymine [extracellular space] ⇌ Thymine [cytosol]
   Genes: k141_48_33

32. Uracil transport via facilated diffusion (URAt)
   Uracil [extracellular space] ⇌ Uracil [cytosol]
   Genes: k141_48_33

33. Urea transport via facilitate diffusion (UREAt)
   Urea [extracellular space] ⇌ Urea [cytosol]

34. D xylose reversible transport (XYLt)
   D-Xylose [extracellular space] ⇌ D-Xylose [cytosol]